One subsystem of AGORA2 Lactobacillus rhamnosus Lc 705, a genome-scale metabolic model of Lactobacillus rhamnosus Lc 705, version 2.01: 23 reactions and 30 genes.
Reactions are grouped by the subsystem they have in other AGORA2 strains.

1. arabinose-5-phosphate isomerase, EC 5.3.1.13
   D-ribulose 5-phosphate(2-) <=> D-Arabinose 5-phosphate  (cytoplasm)
   Genes: LC705_RS02205 or LC705_RS12740
   MetaNetX MNXR300

2. D-Arabinonate hydro-lyase
   D-Arabinonate <=> 2-Dehydro-3-deoxy-D-xylonate + H2O  (cytoplasm)
   Genes: EL173_RS02535 [WP_005691614.1]

3. L-arabinitol:NADP oxidoreductase, EC 1.1.1.21
   L-arabinitol + NADP+ <=> L-arabinose + H+ + NADPH  (cytoplasm)
   Genes: LC705_RS01190
   MetaNetX MNXR757

4. L-arabinose isomerase, EC 5.3.1.4
   L-arabinose <=> L-Ribulose  (cytoplasm)
   Genes: manA [WP_005687620.1] or LC705_RS01520
   MetaNetX MNXR5440

5. 2-deoxy-D-gluconate 3-dehydrogenase
   2-Deoxy-D-gluconate + NAD+ <=> 3-Dehydro-2-deoxy-D-gluconate + H+ + NADH  (cytoplasm)
   Genes: LC705_RS12745 or kduD [WP_005690834.1]

6. D ribose aldose ketose isomerase
   D-ribose <=> D-ribulose  (cytoplasm)
   Genes: LC705_RS00440
   MetaNetX MNXR71594

7. GDP-L-galactose phosphorylase
   phosphate + GDP-L-galactose <=> D-galactopyranose 1-phosphate + GDP + H+  (cytoplasm)
   Genes: EL173_RS07255 [WP_005689285.1]

8. D-Galactono-1,4-lactone hydroxyacylhydrolase
   gamma-D-Galactonolactone + H2O <=> D-Galactonate + H+  (cytoplasm)
   Genes: pth [WP_005691240.1]

9. ATP:D-galacturonate 1-phosphotransferase
   ATP + D-Galacturonate <=> ADP + D-Galacturonate 1-phosphate  (cytoplasm)
   Genes: WP_005717254.1

10. glucuronate isomerase (D-glucuronate), EC 5.3.1.12
   D-glucuronate <=> D-Fructuronate  (cytoplasm)
   Genes: LC705_RS00245 or uxaC [WP_005690323.1]
   MetaNetX MNXR2849

11. Mannonate oxidoreductase, EC 1.1.1.57
   D-Mannonate + NAD+ <=> D-Fructuronate + H+ + NADH  (cytoplasm)
   Genes: LC705_RS00255
   MetaNetX MNXR3421

12. glucuronate isomerase (D-galacturonate), EC 5.3.1.12
   D-Galacturonate <=> D-Tagaturonate  (cytoplasm)
   Genes: LC705_RS00245 or uxaC [WP_005690323.1]
   MetaNetX MNXR84894

13. D-mannonate hydrolyase, EC 4.2.1.8
   D-Mannonate => 2-Dehydro-3-deoxy-D-gluconate + H2O  (cytoplasm)
   Genes: LC705_RS00250 or uxuA [WP_005690322.1]
   MetaNetX MNXR3617

14. 2-dehydro-3-deoxygluconokinase, EC 2.7.1.178, 2.7.1.45
   2-Dehydro-3-deoxy-D-gluconate + ATP => 2-Dehydro-3-deoxy-D-gluconate 6-phosphate + ADP + H+  (cytoplasm)
   Genes: LC705_RS00240 or LC705_RS03085 or LC705_RS01685

15. 2-deoxy-D-gluconate 3-dehydrogenase
   2-Dehydro-3-deoxy-D-gluconate + NAD+ <=> 2,5-Diketo-3-deoxy-D-gluconate + H+ + NADH  (cytoplasm)
   Genes: LC705_RS12745 or kduD [WP_005690834.1]

16. L-ribulose-5-phosphate 3-epimerase
   L-Ribulose 5-phosphate <=> L-Xylulose 5-phosphate  (cytoplasm)
   Genes: 568704.3.1518_38.peg
   MetaNetX MNXR5347

17. L-ribulose-phosphate 4-epimerase, EC 5.1.3.4
   L-Ribulose 5-phosphate <=> D-xylulose 5-phosphate(2-)  (cytoplasm)
   Genes: EL173_RS14060 [WP_014571689.1] or LC705_RS12930
   MetaNetX MNXR4588

18. Rhamnulokinase, EC 2.7.1.5
   ATP + L-xylulose <=> ADP + H+ + L-Xylulose 1-phosphate  (cytoplasm)
   Genes: LC705_RS12650 or rhaB [WP_005690864.1]
   MetaNetX MNXR73818

19. Rhamnulose-1-phosphate aldolase (xylulose-1-phosphate), EC 4.1.2.19
   L-Xylulose 1-phosphate => Dihydroxyacetone phosphate + glycolaldehyde  (cytoplasm)
   Genes: LC705_RS00940
   MetaNetX MNXR55400

20. UDP galactose:undecaprenyl-phosphate galactose phosphotransferase
   Undecaprenyl phosphate + UDP-D-galactose(2-) <=> alpha-D-Galactosyl-diphosphoundecaprenol + UMP  (cytoplasm)
   Genes: LC705_RS09705

21. UDP-glucose 4,6-hydro-lyase (UDP-4-dehydro-6-deoxy-D-glucose-forming)
   UDPglucose <=> H2O + UDP-4-dehydro-6-deoxy-D-glucose  (cytoplasm)
   Genes: uxuA [WP_005690322.1] or LC705_RS00250

22. UDPglucoseNAD+ oxidoreductase, EC 1.1.1.22
   H2O + 2 NAD+ + UDPglucose <=> 3 H+ + 2 NADH + UDP-D-glucuronate  (cytoplasm)
   MetaNetX MNXR70030

23. xylose isomerase, EC 5.3.1.5
   aldehydo-D-xylose <=> D-xylulose  (cytoplasm)
   Genes: WP_015764216.1 or LC705_RS05580 or EL173_RS05980 [WP_005713744.1]
   MetaNetX MNXR93714

Subsystem: Pentose and glucuronate interconversions